Ether lipid metabolism in an organism or community that the file does not name
Subsystem of iVnat (biosustain/iVnat), a genome-scale metabolic model of an organism or community that the file does not name. It holds 5 reactions and 6 genes.
The model file names no subsystems; reactions are grouped by the subsystem or pathway that their identifiers have in BiGG, VMH, KEGG or MetaCyc, so a group may be only a fragment of its pathway.

- 1 Alkyl sn glycero 3 phosphate + Acetyl_CoA ⇌ CoA + 2 Acetyl 1 alkyl sn glycero 3 phosphate in the cytosol_0. Acetyl-CoA:1-alkyl-sn-glycero-3-phosphate 2-O-acetyltransferase (EC 2.3.1.105), encoded by PN96_RS14825_CDS_1 or PN96_RS14825.
- 1_Alkenylglycerophosphocholine + Acyl_CoA ⇌ CoA + Plasmenylcholine + H plus in the cytosol_0. Acyl CoA 1 O alk 1 enyl glycero 3 phosphocholine 2 O acyltransferase (EC 2.3.1.104, 2.3.1.25), encoded by PN96_RS15595_CDS_1.
- 1 Alkenyl 2 acylglycerol + CDPcholine ⇌ Plasmenylcholine + H plus + CMP in the cytosol_0. CDPcholine:1-alkenyl-2-acylglycerol cholinephosphotransferase (EC 2.7.8.22), encoded by PN96_RS06920_CDS_1.
- Plasmenylethanolamine + 2 H plus + CMP ⇌ 1 Alkenyl 2 acylglycerol + CDPethanolamine in the cytosol_0. rxn07261 (EC 2.7.8.1), encoded by PN96_RS11370 or PN96_RS11370_CDS_1.
- CDPethanolamine + 1 Alkyl 2 acylglycerol ⇌ 2 H plus + CMP + 1 Alkyl 2 acylglycerophosphoethanolamine in the cytosol_0. CDPethanolamine 1 alkyl 2 acylglycerol ethanolaminephosphotransferase (EC 2.7.8.1), encoded by PN96_RS11370 or PN96_RS11370_CDS_1.

Genes: PN96_RS11370, PN96_RS11370_CDS_1, PN96_RS14825_CDS_1, PN96_RS14825, PN96_RS06920_CDS_1, PN96_RS15595_CDS_1